Tryptophan metabolism in Oscillibacter sp. KLE 1728
Subsystem of . (ModelSEED/MicrobiomeNotebooks), a genome-scale metabolic model of Oscillibacter sp. KLE 1728. It holds 3 reactions and 1 gene.
The model file names no subsystems; reactions are grouped by the subsystem or pathway that their identifiers have in BiGG, VMH, KEGG or MetaCyc, so a group may be only a fragment of its pathway.

reaction | equation | compartment | EC | gene rule | PMID
N-Formyl-L-kynurenine amidohydrolase | H2O + N-Formylkynurenine <=> Formate + H+ + L-Kynurenine | cytosol | 3.5.1.9 | NMLDCG_06835 | -
rxn02989 | 2-Amino-3-carboxymuconate semialdehyde => H2O + Quinolinate | cytosol | - | - | -
2-oxoadipate dehydrogenase complex | NAD + CoA + H+ + 2-Oxoadipate => NADH + CO2 + Glutaryl-CoA | cytosol | 1.2.4.2, 1.8.1.4, 2.3.1.61 | - | -